L-arginine biosynthesis II (acetyl cycle) in an organism or community that the file does not name
Subsystem of Coproplasma_stercorigallinarum_corn_gapFilled_adapted (ParkinsonLab/Chicken_microbiome), a genome-scale metabolic model of an organism or community that the file does not name. It holds 11 reactions and 9 genes.

1. L-Glutamine amidohydrolase, EC 6.3.5.5, 2.7.2.9
   H2O + L-Glutamine -> NH3 + L-Glutamate  (cytosol)
   Genes: k141_132_2282_711 and k141_132_3348_2287

2. Acetyl-CoA:L-glutamate N-acetyltransferase, EC 2.3.1.1
   Acetyl-CoA + L-Glutamate -> H+ + CoA + N-Acetyl-L-glutamate  (cytosol)
   Genes: k141_132_7822_6650

3. ATP:N-acetyl-L-glutamate 5-phosphotransferase, EC 2.7.2.8
   ATP + N-Acetyl-L-glutamate <-> ADP + n-acetylglutamyl-phosphate  (cytosol)
   Genes: k141_132_6526_5681

4. N-acetyl-L-glutamate-5-semialdehyde:NADP+ 5-oxidoreductase (phosphrylating), EC 1.2.1.38
   Phosphate + NADP + 2-Acetamido-5-oxopentanoate <-> H+ + NADPH + n-acetylglutamyl-phosphate  (cytosol)
   Genes: k141_727_995_294

5. N2-Acetyl-L-ornithine:L-glutamate N-acetyltransferase, EC 2.3.1.35
   L-Glutamate + N-Acetylornithine -> N-Acetyl-L-glutamate + Ornithine  (cytosol)
   Genes: k141_132_7822_6650

6. Carbamoyl-phosphate:L-ornithine carbamoyltransferase, EC 2.1.3.3
   Carbamoylphosphate + Ornithine <-> H+ + Phosphate + Citrulline  (cytosol)
   Genes: k141_132_4446_3550 and k141_243_663_1589

7. L-Citrulline:L-aspartate ligase (AMP-forming), EC 6.3.4.5
   ATP + L-Aspartate + Citrulline -> 2 H+ + AMP + PPi + L-Argininosuccinate  (cytosol)

8. 2-(Nomega-L-arginino)succinate arginine-lyase (fumarate-forming), EC 4.3.2.1
   L-Argininosuccinate <-> Fumarate + L-Arginine  (cytosol)
   Genes: k141_1282_720_2096

9. N2-Acetyl-L-ornithine:2-oxoglutarate aminotransferase, EC 2.6.1.11, 2.6.1.69
   2-Oxoglutarate + N-Acetylornithine <-> L-Glutamate + 2-Acetamido-5-oxopentanoate  (cytosol)
   Genes: k141_132_5609_4446

10. hydrogen-carbonate:L-glutamine amido-ligase (ADP-forming, carbamate-phosphorylating), EC 6.3.5.5, 2.7.2.9
   H2O + 2 ATP + L-Glutamine + H2CO3 -> 2 H+ + 2 ADP + Phosphate + L-Glutamate + Carbamoylphosphate  (cytosol)
   Genes: k141_132_2282_711 and k141_132_3348_2287

11. rxn07456, EC 6.3.5.5, 2.7.2.9
   2 ATP + NH3 + H2CO3 -> 2 H+ + 2 ADP + Phosphate + Carbamoylphosphate  (cytosol)
   Genes: k141_132_2282_711 and k141_132_3348_2287

Genes: k141_132_2282_711, k141_132_3348_2287, k141_132_7822_6650, k141_1282_720_2096, k141_132_4446_3550, k141_243_663_1589, k141_132_5609_4446, k141_132_6526_5681, k141_727_995_294